Vitamin B6 metabolism in Eshraghiella crossota
Subsystem of 45851.0 (lanl/friendlyNets), a genome-scale metabolic model of Eshraghiella crossota. It holds 7 reactions and 6 genes.
The model file names no subsystems; reactions are grouped by the subsystem or pathway that their identifiers have in BiGG, VMH, KEGG or MetaCyc, so a group may be only a fragment of its pathway.

reaction | equation | compartment | EC | gene rule | PMID
rxn03446_c0: O-Phospho-4-hydroxy-L-threonine phospho-lyase (adding water) | 4-(Phosphonooxy)-threonine + H2O → 4-Hydroxy-L-threonine + Phosphate | cytosol | 4.2.3.1 | thrC [WP_040331540.1] | -
rxn01396_c0: ATP:pyridoxine 5'-phosphotransferase | Pyridoxol + ATP → Pyridoxine phosphate + ADP + H+ | cytosol | 2.7.1.-, 2.7.1.35 | NQ527_RS05550 [WP_005603331.1] | -
rxn01807_c0: ATP:pyridoxal 5'-phosphotransferase | PM + ATP → Pyridoxamine phosphate + ADP + H+ | cytosol | 2.7.1.35 | NQ527_RS05550 [WP_005603331.1] | -
rxn05144_c0: Pyridoxal 5-phosphate synthase | L-Glutamine + Glyceraldehyde3-phosphate + D-Ribulose5-phosphate → 3 H2O + Phosphate + Pyridoxal phosphate + L-Glutamate + H+ | cytosol | - | pdxT [WP_005602737.1] or pdxS [WP_005602735.1] | -
rxn00123_c0: pyridoxal-5'-phosphate phosphohydrolase | Pyridoxal phosphate + H2O → Pyridoxal + Phosphate | cytosol | 3.1.3.74 | NQ527_RS08130 [WP_005601013.1] | -
rxn00124_c0: ATP:pyridoxal 5'-phosphotransferase | ATP + Pyridoxal → ADP + Pyridoxal phosphate + H+ | cytosol | 2.7.1.35 | NQ527_RS05550 [WP_005603331.1] | -
rxn03445_c0: O-Phospho-4-hydroxy-L-threonine:2-oxoglutarate aminotransferase | 2-Oxoglutarate + 4-(Phosphonooxy)-threonine ⇌ 2-Oxo-3-hydroxy-4-phosphobutanoate + L-Glutamate | cytosol | 2.6.1.52 | serC [WP_005603328.1] | -